beta-Alanine metabolism in Peribacillus simplex
Subsystem of KBase model GCF_001578185.1, a genome-scale metabolic model of Peribacillus simplex. It holds 5 reactions and 21 genes.
The model file names no subsystems; reactions are grouped by the subsystem or pathway that their identifiers have in BiGG, VMH, KEGG or MetaCyc, so a group may be only a fragment of its pathway.

- NAD + CoA + 3-Oxopropanoate <-> NADH + CO2 + Acetyl-CoA in the cytosol. 3-Oxopropanoate:NAD+ oxidoreductase (decarboxylating, CoA-acetylating) (EC 1.2.1.18, 1.2.1.27), encoded by (UP17_RS14600 and UP17_RS13160) or UP17_RS12555.
- 3-Hydroxypropanoyl-CoA <-> H2O + Acrylyl-CoA in the cytosol. 3-Hydroxypropionyl-CoA hydro-lyase (EC 4.2.1.116, 4.2.1.17), encoded by UP17_RS07220 and UP17_RS04925 and UP17_RS04920 and UP17_RS05455 and UP17_RS04945 and UP17_RS17905.
- L-Aspartate + H+ -> CO2 + beta-Alanine in the cytosol. L-aspartate 1-carboxy-lyase (beta-alanine-forming) (EC 4.1.1.11, 4.1.1.15), encoded by UP17_RS15270.
- NADH + 2 H+ + beta-Alanine <-> H2O + NAD + 3-Aminopropanal in the cytosol. 3-aminopropanal:NAD+ oxidoreductase (EC 1.2.1.-, 1.2.1.19, 1.2.1.3), encoded by UP17_RS09405 and UP17_RS10910 and UP17_RS02590 and UP17_RS09445 and UP17_RS13285 and UP17_RS13870 and UP17_RS06635 and UP17_RS25110 and UP17_RS14810 and UP17_RS06415.
- ATP + beta-Alanine + Pantoate -> PPi + AMP + 2 H+ + PAN in the cytosol. (R)-Pantoate:beta-alanine ligase (AMP-forming) (EC 6.3.2.1), encoded by UP17_RS15275.